Generated by homology with MetaCyc database (JunGeng/Microbiota-D3): UTP and CTP de novo biosynthesis
Organism: Bacteroides thetaiotaomicron
3 reactions and 4 genes.

1. UMP kinase, EC 2.7.4.22, 2.7.4.14
   ATP + UMP => ADP + UDP  (system)
   Genes: NP_811155.1

2. UDP kinase, EC 2.7.4.6
   ATP + UDP => ADP + UTP  (system)
   Genes: NP_812836.1 or NP_813298.1

3. CTP synthetase;CTP synthase, EC 6.3.4.2
   ATP + L-glutamine + UTP + H2O => ADP + CTP + L-glutamate + 2 H+ + phosphate  (system)
   Genes: NP_809503.1

Genes: NP_809503.1, NP_811155.1, NP_812836.1, NP_813298.1